Lysine biosynthesis in an organism or community that the file does not name
Subsystem of SRR9220793.asm1 (Gibbons-Lab/2021_microbiome_course_data), a genome-scale metabolic model of an organism or community that the file does not name. It holds 4 reactions and 2 genes.
The model file names no subsystems; reactions are grouped by the subsystem or pathway that their identifiers have in BiGG, VMH, KEGG or MetaCyc, so a group may be only a fragment of its pathway.

reaction | equation | compartment | EC | gene rule | PMID
AACT | Acetyl-CoA + 2-Oxoglutarate + H2O + 2 H+ <-> CoA + 2 Hydroxybutane 1 2 4 tricarboxylate C7H7O7 | cytosol | - | k141_265_36 | -
HCITI | 2 Hydroxybutane 1 2 4 tricarboxylate C7H7O7 <-> Homoisocitrate C7H7O7 | cytosol | - | - | -
HICITD | Homoisocitrate C7H7O7 + NAD+ <-> 2 Oxoadipate + CO2 + 3 H+ + NADH | cytosol | - | k141_265_36 | -
Dihydrodipicolinate reductase (NADH) reversible | 2,3-Dihydrodipicolinate + H+ + NADH -> NAD+ + 2,3,4,5-Tetrahydrodipicolinate | cytosol | 1.3.1.26 | k141_265_80 | -